One subsystem of AGORA 1.03 Coprococcus eutactus ATCC 27759, a genome-scale metabolic model of Coprococcus eutactus ATCC 27759: 12 reactions and 11 genes.

1. 3-deoxy-D-arabino-heptulosonate 7-phosphate synthetase, EC 2.5.1.54
   D-Erythrose 4-phosphate + H2O + Phosphoenolpyruvate => 2-Dehydro-3-deoxy-D-arabino-heptonate 7-phosphate + phosphate  (cytosol)
   Genes: 411474.6.peg.1078

2. 3-dehydroquinate synthase, EC 4.2.3.4
   2-Dehydro-3-deoxy-D-arabino-heptonate 7-phosphate => 3-Dehydroquinate + phosphate  (cytosol)
   Genes: 411474.6.peg.1124

3. 3-dehydroquinate dehydratase, irreversible, EC 4.2.1.10
   3-Dehydroquinate => 3-Dehydroshikimate + H2O  (cytosol)
   Genes: 411474.6.peg.1892

4. shikimate dehydrogenase, EC 1.1.1.25, 1.1.1.282
   3-Dehydroshikimate + H+ + NADPH <=> NADP+ + Shikimate  (cytosol)
   Genes: 411474.6.peg.154

5. shikimate kinase, EC 2.7.1.71
   ATP + Shikimate => ADP + H+ + Shikimate 5-phosphate  (cytosol)
   Genes: 411474.6.peg.368

6. 3-phosphoshikimate 1-carboxyvinyltransferase, EC 2.5.1.19
   Phosphoenolpyruvate + Shikimate 5-phosphate <=> 5-O-(1-Carboxyvinyl)-3-phosphoshikimate + phosphate  (cytosol)
   Genes: 411474.6.peg.16

7. chorismate synthase, EC 4.2.3.5
   5-O-(1-Carboxyvinyl)-3-phosphoshikimate => chorismate + phosphate  (cytosol)
   Genes: 411474.6.peg.1212

8. chorismate mutase, EC 5.4.99.5
   chorismate => Prephenate  (cytosol)
   Genes: 411474.6.peg.282

9. L-arogenate:2-oxoglutarate aminotransferase
   L-Arogenate + Oxaloacetate <=> L-aspartate(1-) + Prephenate  (cytosol)
   Genes: 411474.6.peg.1767

10. prephenate dehydratase, EC 4.2.1.51, 4.2.1.91
   H+ + Prephenate => CO2 + H2O + keto-phenylpyruvate  (cytosol)
   Genes: 411474.6.peg.282

11. Phenylalanine Transaminase, EC 2.6.1.1, 2.6.1.5, 2.6.1.57
   2-Oxoglutarate + L-phenylalanine <=> L-glutamate(1-) + keto-phenylpyruvate  (cytosol)
   Genes: 411474.6.peg.2150

12. 4-hydroxy-2-oxopentanoate aldolase, EC 4.1.2, 4.1.2.n4, 4.1.3.39
   4-Hydroxy-2-oxopentanoate => acetaldehyde + pyruvate  (cytosol)
   Genes: 411474.6.peg.1308

Subsystem: Phenylalanine metabolism